Ubiquinone and other terpenoid-quinone biosynthesis in Aliarcobacter butzleri RM4018
Subsystem of 367737.6 (emmamglass/PATHGENN), a genome-scale metabolic model of Aliarcobacter butzleri RM4018. It holds 21 reactions and 18 genes.
The model file names no subsystems; reactions are grouped by the subsystem or pathway that their identifiers have in BiGG, VMH, KEGG or MetaCyc, so a group may be only a fragment of its pathway.
Gene identifiers with a prefix, such as abu:Abu_0925, appear to be sequence matches in KEGG and can belong to other species.

1. Tyrosine Transaminase, EC 2.6.1.1, 2.6.1.5, 2.6.1.57
   L-Tyrosine + 2-Oxoglutarate <-> p-hydroxyphenylpyruvate + L-Glutamate  (cytosol)
   Genes: abu:Abu_0925 or abu:Abu_2138

2. 4-hydroxy-3-polyprenylbenzoate carboxy-lyase, EC 4.1.1.-
   2-Polyprenylphenol + CO2 <-> 4-Hydroxy-3-polyprenylbenzoate + H+  (cytosol)
   Genes: abu:Abu_0968 or abu:Abu_0317

3. Polyisopentenylpyrolinate:4-hydroxybenzoate nonaprenyltransferase, EC 2.5.1.-, 2.5.1.39
   Polyprenyl diphosphate + 4-Hydroxybenzoate <-> PPi + H+ + 4-Hydroxy-3-polyprenylbenzoate  (cytosol)
   Genes: abt:ABED_0141

4. R05614, EC 2.1.1.64
   2-Octaprenyl-3-methyl-5-hydroxy-6-methoxy-1,4-benzoquinone + S-Adenosyl-L-methionine <-> Ubiquinone-8 + S-Adenosyl-homocysteine + 3 H+  (cytosol)
   Genes: sli:Slin_4934 or csf:CSUB8523_0044 or bhan:CGC63_11090 or dih:G7047_00325

5. S-Adenosyl-L-Methionine:3-(All-Trans-Octaprenyl)Benzene-1,2-Diol 2-O-Methyltransferase, EC 2.1.1.222
   2-Octaprenyl-6-hydroxyphenol + S-Adenosyl-L-methionine <-> 2-Octaprenyl-6-methoxyphenol + S-Adenosyl-homocysteine + H+  (cytosol)
   Genes: sli:Slin_4934 or csf:CSUB8523_0044 or bhan:CGC63_11090 or dih:G7047_00325

6. S-Adenosyl-L-Methionine:3-Polyprenylcatechol 1-O-Methyltransferase;, EC 2.1.1.-, 2.1.1.222
   3-Polyprenylcatechol + S-Adenosyl-L-methionine <-> 2-Polyprenyl-6-methoxyphenol + S-Adenosyl-homocysteine + H+  (cytosol)
   Genes: sli:Slin_4934 or csf:CSUB8523_0044 or bhan:CGC63_11090 or dih:G7047_00325

7. R08781, EC 2.1.1.114, 2.1.1.64
   2-Polyprenyl-3-methyl-5-hydroxy-6-methoxy-1,4-benzoquinone + S-Adenosyl-L-methionine <-> S-Adenosyl-homocysteine + Q  (cytosol)
   Genes: sli:Slin_4934 or csf:CSUB8523_0044 or bhan:CGC63_11090 or dih:G7047_00325

8. R08774, EC 2.1.1.201
   2-Polyprenyl-6-methoxy-1,4-benzoquinone + S-Adenosyl-L-methionine <-> 2-Polyprenyl-3-methyl-6-methoxy-1,4-benzoquinone + S-Adenosyl-homocysteine + H+  (cytosol)
   Genes: abu:Abu_0424

9. S-Adenosyl-L-Methione:Demethylmenaquinone Methyltransferase, EC 2.1.1.163
   2dmmq7 + S-Adenosyl-L-methionine <-> S-Adenosyl-homocysteine + H+ + mql7  (cytosol)
   Genes: abu:Abu_0424

10. S-adenosyl-L-methione:demethylmenaquinol methyltransferase, EC 2.1.1.163
   Demethylmenaquinol + S-Adenosyl-L-methionine <-> S-Adenosyl-homocysteine + H+ + Menaquinol  (cytosol)
   Genes: abu:Abu_0424

11. Nadh:Menaquinone Oxidoreductase, EC 1.6.5.2
   mql7 + NADH + H+ <-> Menaquinol + NAD  (cytosol)
   Genes: bcz:BCE33L3128 or asip:AQUSIP_23710

12. RXN-2562, EC 2.1.1.95
   delta-Tocopherol + S-Adenosyl-L-methionine -> beta-Tocopherol + S-Adenosyl-homocysteine + H+  (cytosol)
   Genes: rev:HUE57_04210

13. S-adenosyl-L-methionine:gamma-tocopherol 5-O-methyltransferase, EC 2.1.1.95
   gamma-Tocopherol + S-Adenosyl-L-methionine -> Vitamin E + S-Adenosyl-homocysteine + H+  (cytosol)
   Genes: rev:HUE57_04210

14. 1,4-dihydroxy-2-naphthoyl-CoA hydrolase, EC 3.1.2.28
   1,4-Dihydroxy-2-naphthoyl-CoA + H2O -> 1-4-Dihydroxy-2-naphthoate + CoA + H+  (cytosol)
   Genes: non:NOS3756_34450

15. R08588, EC 1.21.-.-
   Dehypoxanthine futalosine -> Cyclic de-hypoxanthine futalosine + 2 H+  (cytosol)
   Genes: abu:Abu_1212 or ast:Asulf_00152

16. rxn03397_c, EC 2.1.1.201
   2-Octaprenyl-6-methoxy-1,4-benzoquinone + S-Adenosyl-L-methionine -> 2-Octaprenyl-3-methyl-6-methoxy-1,4-benzoquinone + S-Adenosyl-homocysteine + H+  (cytosol)
   Genes: abu:Abu_0424

17. rxn04674, EC 2.1.1.163
   Demethylphylloquinone + S-Adenosyl-L-methionine -> S-Adenosyl-homocysteine + H+ + Vitamin K1  (cytosol)
   Genes: abu:Abu_0424

18. Nadh:Phylloquinone Oxidoreductase, EC 1.6.5.2
   Vitamin K1 + AH2 <-> Phytonadiol + A  (cytosol)
   Genes: bcz:BCE33L3128 or asip:AQUSIP_23710

19. 4-Hydroxybenzoyl-CoA hydrolase, EC 3.1.2.23
   4-Hydroxybenzoyl-CoA + H2O -> CoA + H+ + 4-Hydroxybenzoate  (cytosol)
   Genes: ebh:BSEPE_1076

20. All-Trans-Octaprenyl-Diphosphate:4-Hydroxybenzoate 3-Octaprenyltransferase, EC 2.5.1.-, 2.5.1.39
   4-Hydroxybenzoate + Farnesylfarnesylgeraniol -> PPi + H+ + 3-Octaprenyl-4-hydroxybenzoate  (cytosol)
   Genes: abt:ABED_0141

21. 5-Enolpyruvoyl-6-Hydroxy-2-Succinylcyclohex-3-Ene-1-Carboxylate Pyruvate-Lyase [(1R,6R)-6-Hydroxy-2-Succinylcyclohexa-2,4-Diene-1-Carboxylate-Forming], EC 4.2.99.20
   2-Succinyl-5-enolpyruvyl-6-hydroxy-3-cyclohexene-1-carboxylate -> SHCHC + Pyruvate  (cytosol)
   Genes: cola:DBO93_15245

Genes: abu:Abu_0925, abu:Abu_2138, bcz:BCE33L3128, asip:AQUSIP_23710, abu:Abu_0968, abu:Abu_0317, sli:Slin_4934, csf:CSUB8523_0044, bhan:CGC63_11090, dih:G7047_00325, rev:HUE57_04210, non:NOS3756_34450, abu:Abu_1212, ast:Asulf_00152, abu:Abu_0424, ebh:BSEPE_1076, cola:DBO93_15245, abt:ABED_0141